AGORA2 Helicobacter pylori Hp H 6: Beta-alanine metabolism
Organism: Helicobacter pylori Hp H 6
3 reactions and 4 genes.
Reactions are grouped by the subsystem they have in other AGORA2 strains.

- 4-Aminobutanal + H2O + NAD+ -> 4-Aminobutanoate + 2 H+ + NADH in the cytoplasm. Aminobutyraldehyde Dehydrogenase (EC 1.2.1.-, 1.2.1.19, 1.2.1.3), encoded by AYS12_RS06320 or WP_000860853.1.
- L-aspartate + H+ -> beta-alanine + CO2 in the cytoplasm. Aspartate 1-Decarboxylase (EC 4.1.1.11, 4.1.1.15), encoded by 992061.3.133.peg.
- Anserine + H2O <-> 3-Methylhistidine + beta-alanine in the cytoplasm. beta-Alanyl-N(pai)-methyl-L-histidine hydrolase, encoded by AYS12_RS02460.